GCA_900637515.1 (dienerlab/2026_strain_course): L-lysine biosynthesis II
Organism: an organism or community that the file does not name
8 reactions and 7 genes.

reaction | equation | compartment | EC | gene rule | PMID
ATP:L-aspartate 4-phosphotransferase | ATP + L-Aspartate <=> ADP + 4-Phospho-L-aspartate | cytosol | 2.7.2.4 | LR134375_1_731 | -
L-Aspartate-4-semialdehyde:NADP+ oxidoreductase (phosphorylating) | Phosphate + NADP + L-Aspartate4-semialdehyde <=> H+ + NADPH + 4-Phospho-L-aspartate | cytosol | 1.2.1.11 | LR134375_1_977 | -
L-Aspartate-4-semialdehyde hydro-lyase (adding pyruvate and cyclizing) | Pyruvate + L-Aspartate4-semialdehyde => H2O + H+ + (2S,4S)-4-Hydroxy-2,3,4,5-tetrahydrodipicolinate | cytosol | 4.3.3.7 | LR134375_1_976 | -
2,3,4,5-Tetrahydrodipicolinate:NAD+ oxidoreductase | H+ + NADH + (2S,4S)-4-Hydroxy-2,3,4,5-tetrahydrodipicolinate => H2O + NAD + tetrahydrodipicolinate | cytosol | 1.17.1.8 | LR134375_1_978 | -
2,3,4,5-Tetrahydrodipicolinate:NADP+ oxidoreductase | H+ + NADPH + (2S,4S)-4-Hydroxy-2,3,4,5-tetrahydrodipicolinate => H2O + NADP + tetrahydrodipicolinate | cytosol | 1.17.1.8 | LR134375_1_978 | -
N6-Acetyl-LL-2,6-diaminoheptanedioate amidohydrolase | H2O + N-acetyl-LL-2,6-diaminopimelate => Acetate + LL-2,6-Diaminopimelate | cytosol | 3.5.1.47 | LR134375_1_486 or LR134375_1_492 | -
LL-2,6-Diaminoheptanedioate 2-epimerase | LL-2,6-Diaminopimelate <=> meso-2,6-Diaminopimelate | cytosol | 5.1.1.7 | LR134375_1_1634 | -
meso-2,6-diaminoheptanedioate carboxy-lyase (L-lysine-forming) | H+ + meso-2,6-Diaminopimelate => CO2 + L-Lysine | cytosol | 4.1.1.20 | - | -